AGORA2 Enterococcus gallinarum EG2: Glycerophospholipid metabolism (part 2 of 2)
Organism: Enterococcus gallinarum EG2
157 reactions and 23 genes.

81. isotetradecanoyl-1-acylglycerol-3-phosphate O-acyltransferase (ACOAAGPATI14), EC 2.3.1.51
   1-isotetradecanoyl-sn-glycerol 3-phosphate (12-methyl-tridecanoyl, iso-C14) + fa1coa,Iso-C14:0 CoA Isotetradecanoyl-CoA -> Coenzyme A + proton + 1,2-diisotetradecanoyl-sn-glycerol 3-phosphate (12-methyl-tridecanoyl, iso-C14)  (cytosol)
   Genes: g.2381.peg.946

82. isotetradecanoyl-phosphatidate cytidylyltransferase (DASYNI14), EC 2.7.7.41
   CTP + proton + 1,2-diisotetradecanoyl-sn-glycerol 3-phosphate (12-methyl-tridecanoyl, iso-C14) -> CDP-1,2-diisotetradecanoylglycerol (12-methyl-tridecanoyl, iso-C14) + Diphosphate  (cytosol)
   Genes: g.2381.peg.263

83. isotetradecanoyl-CDPdiacylglycerolsn-glycerol-3-phosphate 3-phosphatidyltransferase (PGSAI14), EC 2.7.8.5
   CDP-1,2-diisotetradecanoylglycerol (12-methyl-tridecanoyl, iso-C14) + Glycerol 3-phosphate -> CMP + proton + Phosphatidylglycerophosphate (12-methyltridecanoyl, iso-C14)  (cytosol)
   Genes: g.2381.peg.1358

84. isopentadecanoyl-glycerol-3-phosphate O-acyltransferase (G3PATI15), EC 2.3.1.15
   Glycerol 3-phosphate + proton + fa3coa,Iso-C15:0 CoA Isopentadecanoyl-CoA -> 1-isopentadecanoyl-sn-glycerol 3-phosphate (13-methyl-tetradecanoyl, iso-C15) + Coenzyme A  (cytosol)
   Genes: (g.2381.peg.483) and (g.2381.peg.1571)

85. isopentadecanoyl-1-acylglycerol-3-phosphate O-acyltransferase (ACOAAGPATI15), EC 2.3.1.51
   1-isopentadecanoyl-sn-glycerol 3-phosphate (13-methyl-tetradecanoyl, iso-C15) + fa3coa,Iso-C15:0 CoA Isopentadecanoyl-CoA -> Coenzyme A + proton + 1,2-diisopentadecanoyl-sn-glycerol 3-phosphate (13-methyl-tetradecanoyl, iso-C15)  (cytosol)
   Genes: g.2381.peg.946

86. isopentadecanoyl-phosphatidate cytidylyltransferase (DASYNI15), EC 2.7.7.41
   CTP + proton + 1,2-diisopentadecanoyl-sn-glycerol 3-phosphate (13-methyl-tetradecanoyl, iso-C15) -> CDP-1,2-diisopentadecanoylglycerol (13-methyl-tetradecanoyl, iso-C15) + Diphosphate  (cytosol)
   Genes: g.2381.peg.263

87. isopentadecanoyl-CDPdiacylglycerolsn-glycerol-3-phosphate 3-phosphatidyltransferase (PGSAI15), EC 2.7.8.5
   CDP-1,2-diisopentadecanoylglycerol (13-methyl-tetradecanoyl, iso-C15) + Glycerol 3-phosphate -> CMP + proton + Phosphatidylglycerophosphate (13-methyltetradecanoyl, iso-C15)  (cytosol)
   Genes: g.2381.peg.1358

88. isohexadecanoyl-glycerol-3-phosphate O-acyltransferase (G3PATI16), EC 2.3.1.15
   Glycerol 3-phosphate + proton + fa6coa,Iso-C16:0 CoA Isohexadecanoyl-CoA -> 1-isohexadecanoyl-sn-glycerol 3-phosphate (14-methyl-pentadecanoyl, iso-C16) + Coenzyme A  (cytosol)
   Genes: (g.2381.peg.483) and (g.2381.peg.1571)

89. isohexadecanoyl-1-acylglycerol-3-phosphate O-acyltransferase (ACOAAGPATI16), EC 2.3.1.51
   1-isohexadecanoyl-sn-glycerol 3-phosphate (14-methyl-pentadecanoyl, iso-C16) + fa6coa,Iso-C16:0 CoA Isohexadecanoyl-CoA -> Coenzyme A + proton + 1,2-diisohexadecanoyl-sn-glycerol 3-phosphate (14-methyl-pentadecanoyl, iso-C16)  (cytosol)
   Genes: g.2381.peg.946

90. isohexadecanoyl-phosphatidate cytidylyltransferase (DASYNI16), EC 2.7.7.41
   CTP + proton + 1,2-diisohexadecanoyl-sn-glycerol 3-phosphate (14-methyl-pentadecanoyl, iso-C16) -> CDP-1,2-diisohexadecanoylglycerol (14-methyl-pentadecanoyl, iso-C16) + Diphosphate  (cytosol)
   Genes: g.2381.peg.263

91. isohexadecanoyl-CDPdiacylglycerolsn-glycerol-3-phosphate 3-phosphatidyltransferase (PGSAI16), EC 2.7.8.5
   CDP-1,2-diisohexadecanoylglycerol (14-methyl-pentadecanoyl, iso-C16) + Glycerol 3-phosphate -> CMP + proton + Phosphatidylglycerophosphate (14-methylpentadecanoyl, iso-C16)  (cytosol)
   Genes: g.2381.peg.1358

92. isoheptadecanoyl-glycerol-3-phosphate O-acyltransferase (G3PATI17), EC 2.3.1.15
   Glycerol 3-phosphate + fa11coa, Iso-C17:0 CoA Isoheptadecanoyl-CoA -> 1-isoheptadecanoyl-sn-glycerol 3-phosphate (15-methyl-hexadecanoyl, iso-C17) + Coenzyme A  (cytosol)
   Genes: (g.2381.peg.1571) and (g.2381.peg.483)

93. isoheptadecanoyl-1-acylglycerol-3-phosphate O-acyltransferase (ACOAAGPATI17), EC 2.3.1.51
   1-isoheptadecanoyl-sn-glycerol 3-phosphate (15-methyl-hexadecanoyl, iso-C17) + fa11coa, Iso-C17:0 CoA Isoheptadecanoyl-CoA -> Coenzyme A + 1,2-diisoheptadecanoyl-sn-glycerol 3-phosphate (15-methyl-hexadecanoyl, iso-C17)  (cytosol)
   Genes: g.2381.peg.946

94. isoheptadecanoyl-phosphatidate cytidylyltransferase (DASYNI17), EC 2.7.7.41
   CTP + proton + 1,2-diisoheptadecanoyl-sn-glycerol 3-phosphate (15-methyl-hexadecanoyl, iso-C17) -> CDP-1,2-diisoheptadecanoylglycerol (15-methyl-hexadecanoyl, iso-C17) + Diphosphate  (cytosol)
   Genes: g.2381.peg.263

95. isoheptadecanoyl-CDPdiacylglycerolsn-glycerol-3-phosphate 3-phosphatidyltransferase (PGSAI17), EC 2.7.8.5
   CDP-1,2-diisoheptadecanoylglycerol (15-methyl-hexadecanoyl, iso-C17) + Glycerol 3-phosphate -> CMP + proton + Phosphatidylglycerophosphate (15-methyl-hexadecanoyl, iso-C17)  (cytosol)
   Genes: g.2381.peg.1358

96. isoheptadecanoyl-Phosphatidylglycerophosphate phosphohydrolase (PGPPI17), EC 3.1.3.27
   Water + Phosphatidylglycerophosphate (15-methyl-hexadecanoyl, iso-C17) -> Phosphatidylglycerol (15-methyl-hexadecanoyl, iso-C17) + hydrogenphosphate  (cytosol)

97. isoheptadecanoyl-CDPdiacylglycerol-serine O-phosphatidyltransferase (PSSAI17), EC 2.7.8.8
   CDP-1,2-diisoheptadecanoylglycerol (15-methyl-hexadecanoyl, iso-C17) + L-serine -> CMP + proton + Phosphatidylserine (15-methyl-hexadecanoyl, iso-C17)  (cytosol)

98. isoheptadecanoyl-phosphatidylserine decarboxylase (PSDI17), EC 4.1.1.65
   proton + Phosphatidylserine (15-methyl-hexadecanoyl, iso-C17) -> Carbon dioxide + Phosphatidylethanolamine (15-methyl-hexadecanoyl, iso-C17)  (cytosol)

99. isoheptadecanoyl-phosphatidic acid phosphatase (PAI17P), EC 3.1.3.4
   Water + 1,2-diisoheptadecanoyl-sn-glycerol 3-phosphate (15-methyl-hexadecanoyl, iso-C17) -> 1,2-Diisoheptadecanoyl-sn-glycerol + hydrogenphosphate  (cytosol)

100. isoheptadecanoyl-Diacylglycerol kinase (IHDGK), EC 2.7.1.107
   1,2-Diisoheptadecanoyl-sn-glycerol + ATP -> ADP + proton + 1,2-diisoheptadecanoyl-sn-glycerol 3-phosphate (15-methyl-hexadecanoyl, iso-C17)  (cytosol)
   Genes: g.2381.peg.2297

101. glycerol-3-phosphate cytidylyltransferase (G3PCT), EC 2.7.7.39
   CTP + Glycerol 3-phosphate + proton -> CDPglycerol + Diphosphate  (cytosol)
   Genes: g.2381.peg.908

102. Glycerol-3-Phosphate Dehydrogenase (NAD) (G3PD1), EC 1.1.1.94
   Glycerol 3-phosphate + Nicotinamide adenine dinucleotide <-> Dihydroxyacetone phosphate + proton + Nicotinamide adenine dinucleotide - reduced  (cytosol)
   Genes: ((g.2381.peg.2491)) or ((g.2381.peg.2491))

103. glycerol-3-phosphate dehydrogenase (NADP) (G3PD2), EC 1.1.1.94
   Glycerol 3-phosphate + Nicotinamide adenine dinucleotide phosphate -> Dihydroxyacetone phosphate + proton + Nicotinamide adenine dinucleotide phosphate - reduced  (cytosol)
   Genes: ((g.2381.peg.2491)) or ((g.2381.peg.2491))

104. glycerol 3 phosphate oxidase (G3PO), EC 1.1.3.21
   Glycerol 3-phosphate + O2 -> Dihydroxyacetone phosphate + Hydrogen peroxide  (cytosol)
   Genes: g.2381.peg.601

105. Phosphatidylserine syntase (n-C18:0) (PSSA180), EC 2.7.8.8
   CDP-1,2-dioctadecanoylglycerol + L-serine -> CMP + proton + phosphatidylserine (dioctadecanoyl, n-C18:0)  (cytosol)

106. Phosphatidylserine decarboxylase (n-C18:0) (PSD180), EC 4.1.1.65
   proton + phosphatidylserine (dioctadecanoyl, n-C18:0) -> Carbon dioxide + phosphatidylethanolamine (dioctadecanoyl, n-C18:0)  (cytosol)

107. apolipoprotein N acyl transferase (APAT), EC 2.3.1.-
   Acetyl-CoA + Water + 2,3,4,5-Tetrahydrodipicolinate <-> N Acetyl L 2 amino 6 oxopimelate + Coenzyme A  (cytosol)
   Genes: 565653.4.1779.peg

108. diacylglycerol kinase (n-C12:0) (DAGK120), EC 2.7.1.107
   1,2-Diacyl-sn-glycerol (didodecanoyl, n-C12:0) + ATP -> ADP + proton + 1,2-didodecanoyl-sn-glycerol 3-phosphate  (cytosol)
   Genes: g.2381.peg.2297

109. diacylglycerol kinase (n-C14:0) (DAGK140), EC 2.7.1.107
   1,2-Diacyl-sn-glycerol (ditetradecanoyl, n-C14:0) + ATP -> ADP + proton + 1,2-ditetradecanoyl-sn-glycerol 3-phosphate  (cytosol)
   Genes: g.2381.peg.2297

110. diacylglycerol kinase (n-C14:1) (DAGK141), EC 2.7.1.107
   1,2-Diacyl-sn-glycerol (ditetradec-7-enoyl, n-C14:1) + ATP -> ADP + proton + 1,2-ditetradec-7-enoyl-sn-glycerol 3-phosphate  (cytosol)
   Genes: g.2381.peg.2297

111. diacylglycerol kinase (n-C16:0) (DAGK160), EC 2.7.1.107
   1,2-Diacyl-sn-glycerol (dihexadecanoyl, n-C16:0) + ATP -> ADP + proton + 1,2-dihexadecanoyl-sn-glycerol 3-phosphate  (cytosol)
   Genes: g.2381.peg.2297

112. diacylglycerol kinase (n-C16:1) (DAGK161), EC 2.7.1.107
   1,2-Diacyl-sn-glycerol (dihexadec-9-enoyl, n-C16:1) + ATP -> ADP + proton + 1,2-dihexadec-9-enoyl-sn-glycerol 3-phosphate  (cytosol)
   Genes: g.2381.peg.2297

113. diacylglycerol kinase (n-C18:1) (DAGK181), EC 2.7.1.107
   1,2-Diacyl-sn-glycerol (dioctadec-11-enoyl, n-C18:1) + ATP -> ADP + proton + 1,2-dioctadec-11-enoyl-sn-glycerol 3-phosphate  (cytosol)
   Genes: g.2381.peg.2297

114. Glycerophosphodiester Phosphodiesterase (Glycerophosphocholine) (GPDDA1), EC 3.1.4.2, 3.1.4.46
   sn-Glycero-3-phosphocholine + Water -> Choline + Glycerol 3-phosphate + proton  (cytosol)
   Genes: g.2381.peg.915 or g.2381.peg.520

115. Choline Kinase (CHOLK), EC 2.7.1.32
   ATP + Choline -> ADP + choline phosphate(1-) + proton  (cytosol)
   Genes: g.2381.peg.1690

116. anteisopentadecanoyl-Diacylglycerol kinase (IAPDGK), EC 2.7.1.107
   1,2-Dianteisopentadecanoyl-sn-glycerol + ATP -> ADP + proton + 1,2-dianteisopentadecanoyl-sn-glycerol 3-phosphate (12-methyl-tetradecanoyl, anteiso-C15)  (cytosol)
   Genes: g.2381.peg.2297

117. isohexadecanoyl-Diacylglycerol kinase (IHXDGK), EC 2.7.1.107
   1,2-Diisohexadecanoyl-sn-glycerol + ATP -> ADP + proton + 1,2-diisohexadecanoyl-sn-glycerol 3-phosphate (14-methyl-pentadecanoyl, iso-C16)  (cytosol)
   Genes: g.2381.peg.2297

118. isopentadecanoyl-Diacylglycerol kinase (IPDGK), EC 2.7.1.107
   1,2-Diisopentadecanoyl-sn-glycerol + ATP -> ADP + proton + 1,2-diisopentadecanoyl-sn-glycerol 3-phosphate (13-methyl-tetradecanoyl, iso-C15)  (cytosol)
   Genes: g.2381.peg.2297

119. isotetradecanoyl-Diacylglycerol kinase (ITDGK), EC 2.7.1.107
   1,2-Diisotetradecanoyl-sn-glycerol + ATP -> ADP + proton + 1,2-diisotetradecanoyl-sn-glycerol 3-phosphate (12-methyl-tridecanoyl, iso-C14)  (cytosol)
   Genes: g.2381.peg.2297

120. Lysophospholipase L1 (2-acylglycerophosphoethanolamine, n-C12:0) (LPLIPAL1E120), EC 3.1.1.5
   1-Acyl-sn-glycero-3-phosphoethanolamine (n-C12:0) + Water -> laurate + sn-Glycero-3-phosphoethanolamine + proton  (cytosol)
   Genes: g.2381.peg.1326

121. Glycerophosphodiester phosphodiesterase (Glycerophosphoethanolamine) (GPDDA2), EC 3.1.4.46
   sn-Glycero-3-phosphoethanolamine + Water -> Ethanolamine + Glycerol 3-phosphate + proton  (cytosol)
   Genes: g.2381.peg.915 or g.2381.peg.520

122. Lysophospholipase L1 (2-acylglycerophosphoethanolamine, n-C14:0) (LPLIPAL1E140), EC 3.1.1.5
   1-Acyl-sn-glycero-3-phosphoethanolamine (n-C14:0) + Water -> sn-Glycero-3-phosphoethanolamine + proton + tetradecanoate (n-C14:0)  (cytosol)
   Genes: g.2381.peg.1326

123. Lysophospholipase L1 (2-acylglycerophosphoethanolamine, n-C14:1) (LPLIPAL1E141), EC 3.1.1.5
   1-Acyl-sn-glycero-3-phosphoethanolamine (n-C14:1) + Water -> sn-Glycero-3-phosphoethanolamine + proton + tetradecenoate (n-C14:1)  (cytosol)
   Genes: g.2381.peg.1326

124. Lysophospholipase L1 (2-acylglycerophosphoethanolamine, n-C16:0) (LPLIPAL1E160), EC 3.1.1.5
   1-Acyl-sn-glycero-3-phosphoethanolamine (n-C16:0) + Water -> sn-Glycero-3-phosphoethanolamine + proton + Hexadecanoate (n-C16:0)  (cytosol)
   Genes: g.2381.peg.1326

125. Lysophospholipase L1 (2-acylglycerophosphoethanolamine, n-C16:1) (LPLIPAL1E161), EC 3.1.1.5
   1-Acyl-sn-glycero-3-phosphoethanolamine (n-C16:1) + Water -> sn-Glycero-3-phosphoethanolamine + proton + Hexadecenoate (n-C16:1)  (cytosol)
   Genes: g.2381.peg.1326

126. Lysophospholipase L1 (2-acylglycerophosphoethanolamine, n-C18:0) (LPLIPAL1E180), EC 3.1.1.5
   1-Acyl-sn-glycero-3-phosphoethanolamine (n-C18:0) + Water -> sn-Glycero-3-phosphoethanolamine + proton + octadecanoate (n-C18:0)  (cytosol)
   Genes: g.2381.peg.1326

127. Lysophospholipase L1 (2-acylglycerophosphoethanolamine, n-C18:1) (LPLIPAL1E181), EC 3.1.1.5
   1-Acyl-sn-glycero-3-phosphoethanolamine (n-C18:1) + Water -> sn-Glycero-3-phosphoethanolamine + proton + octadecenoate (n-C18:1)  (cytosol)
   Genes: g.2381.peg.1326

128. Lysophospholipase L1 (2-acylglycerophosphoglycerol, n-C12:0) (LPLIPAL1G120), EC 3.1.1.5
   1-Acyl-sn-glycero-3-phosphoglycerol (n-C12:0) + Water -> laurate + Glycerophosphoglycerol + proton  (cytosol)
   Genes: g.2381.peg.1326

129. Glycerophosphodiester phosphodiesterase (Glycerophosphoglycerol) (GPDDA4), EC 3.1.4.46
   Glycerophosphoglycerol + Water -> Glycerol 3-phosphate + Glycerol + proton  (cytosol)
   Genes: g.2381.peg.915 or g.2381.peg.520

130. Lysophospholipase L1 (2-acylglycerophosphoglycerol, n-C14:0) (LPLIPAL1G140), EC 3.1.1.5
   1-Acyl-sn-glycero-3-phosphoglycerol (n-C14:0) + Water -> Glycerophosphoglycerol + proton + tetradecanoate (n-C14:0)  (cytosol)
   Genes: g.2381.peg.1326

131. Lysophospholipase L1 (2-acylglycerophosphoglycerol, n-C14:1) (LPLIPAL1G141), EC 3.1.1.5
   1-Acyl-sn-glycero-3-phosphoglycerol (n-C14:1) + Water -> Glycerophosphoglycerol + proton + tetradecenoate (n-C14:1)  (cytosol)
   Genes: g.2381.peg.1326

132. Lysophospholipase L1 (2-acylglycerophosphoglycerol, n-C16:0) (LPLIPAL1G160), EC 3.1.1.5
   1-Acyl-sn-glycero-3-phosphoglycerol (n-C16:0) + Water -> Glycerophosphoglycerol + proton + Hexadecanoate (n-C16:0)  (cytosol)
   Genes: g.2381.peg.1326

133. Lysophospholipase L1 (2-acylglycerophosphoglycerol, n-C16:1) (LPLIPAL1G161), EC 3.1.1.5
   1-Acyl-sn-glycero-3-phosphoglycerol (n-C16:1) + Water -> Glycerophosphoglycerol + proton + Hexadecenoate (n-C16:1)  (cytosol)
   Genes: g.2381.peg.1326

134. Lysophospholipase L1 (2-acylglycerophosphoglycerol, n-C18:0) (LPLIPAL1G180), EC 3.1.1.5
   1-Acyl-sn-glycero-3-phosphoglycerol (n-C18:0) + Water -> Glycerophosphoglycerol + proton + octadecanoate (n-C18:0)  (cytosol)
   Genes: g.2381.peg.1326

135. Lysophospholipase L1 (2-acylglycerophosphoglycerol, n-C18:1) (LPLIPAL1G181), EC 3.1.1.5
   1-Acyl-sn-glycero-3-phosphoglycerol (n-C18:1) + Water -> Glycerophosphoglycerol + proton + octadecenoate (n-C18:1)  (cytosol)
   Genes: g.2381.peg.1326

136. Lysophospholipase L2 (2-acylglycerophosphotidate, n-C12:0) (LPLIPAL2A120), EC 3.1.1.5
   2-dodecanoyl-sn-glycerol 3-phosphate + Water -> laurate + Glycerol 3-phosphate + 2 proton  (cytosol)
   Genes: g.2381.peg.1326

137. Lysophospholipase L2 (2-acylglycerophosphotidate, n-C14:0) (LPLIPAL2A140), EC 3.1.1.5
   2-tetradecanoyl-sn-glycerol 3-phosphate + Water -> Glycerol 3-phosphate + 2 proton + tetradecanoate (n-C14:0)  (cytosol)
   Genes: g.2381.peg.1326

138. Lysophospholipase L2 (2-acylglycerophosphotidate, n-C14:1) (LPLIPAL2A141), EC 3.1.1.5
   2-tetradec-7-enoyl-sn-glycerol 3-phosphate + Water -> Glycerol 3-phosphate + 2 proton + tetradecenoate (n-C14:1)  (cytosol)
   Genes: g.2381.peg.1326

139. Lysophospholipase L2 (2-acylglycerophosphotidate, n-C16:0) (LPLIPAL2A160), EC 3.1.1.5
   2-hexadecanoyl-sn-glycerol 3-phosphate + Water -> Glycerol 3-phosphate + 2 proton + Hexadecanoate (n-C16:0)  (cytosol)
   Genes: g.2381.peg.1326

140. Lysophospholipase L2 (2-acylglycerophosphotidate, n-C16:1) (LPLIPAL2A161), EC 3.1.1.5
   2-hexadec-9-enoyl-sn-glycerol 3-phosphate + Water -> Glycerol 3-phosphate + 2 proton + Hexadecenoate (n-C16:1)  (cytosol)
   Genes: g.2381.peg.1326

141. Lysophospholipase L2 (2-acylglycerophosphotidate, n-C18:0) (LPLIPAL2A180), EC 3.1.1.5
   2-octadecanoyl-sn-glycerol 3-phosphate + Water -> Glycerol 3-phosphate + 2 proton + octadecanoate (n-C18:0)  (cytosol)
   Genes: g.2381.peg.1326

142. Lysophospholipase L2 (2-acylglycerophosphotidate, n-C18:1) (LPLIPAL2A181), EC 3.1.1.5
   2-octadec-11-enoyl-sn-glycerol 3-phosphate + Water -> Glycerol 3-phosphate + 2 proton + octadecenoate (n-C18:1)  (cytosol)
   Genes: g.2381.peg.1326

143. Lysophospholipase L2 (2-acylglycerophosphoethanolamine, n-C12:0) (LPLIPAL2E120), EC 3.1.1.5
   2-Acyl-sn-glycero-3-phosphoethanolamine (n-C12:0) + Water -> laurate + sn-Glycero-3-phosphoethanolamine + proton  (cytosol)
   Genes: g.2381.peg.1326

144. Lysophospholipase L2 (2-acylglycerophosphoethanolamine, n-C14:0) (LPLIPAL2E140), EC 3.1.1.5
   2-Acyl-sn-glycero-3-phosphoethanolamine (n-C14:0) + Water -> sn-Glycero-3-phosphoethanolamine + proton + tetradecanoate (n-C14:0)  (cytosol)
   Genes: g.2381.peg.1326

145. Lysophospholipase L2 (2-acylglycerophosphoethanolamine, n-C14:1) (LPLIPAL2E141), EC 3.1.1.5
   2-Acyl-sn-glycero-3-phosphoethanolamine (n-C14:1) + Water -> sn-Glycero-3-phosphoethanolamine + proton + tetradecenoate (n-C14:1)  (cytosol)
   Genes: g.2381.peg.1326

146. Lysophospholipase L2 (2-acylglycerophosphoethanolamine, n-C16:0) (LPLIPAL2E160), EC 3.1.1.5
   2-Acyl-sn-glycero-3-phosphoethanolamine (n-C16:0) + Water -> sn-Glycero-3-phosphoethanolamine + proton + Hexadecanoate (n-C16:0)  (cytosol)
   Genes: g.2381.peg.1326

147. Lysophospholipase L2 (2-acylglycerophosphoethanolamine, n-C16:1) (LPLIPAL2E161), EC 3.1.1.5
   2-Acyl-sn-glycero-3-phosphoethanolamine (n-C16:1) + Water -> sn-Glycero-3-phosphoethanolamine + proton + Hexadecenoate (n-C16:1)  (cytosol)
   Genes: g.2381.peg.1326

148. Lysophospholipase L2 (2-acylglycerophosphoethanolamine, n-C18:0) (LPLIPAL2E180), EC 3.1.1.5
   2-Acyl-sn-glycero-3-phosphoethanolamine (n-C18:0) + Water -> sn-Glycero-3-phosphoethanolamine + proton + octadecanoate (n-C18:0)  (cytosol)
   Genes: g.2381.peg.1326

149. Lysophospholipase L2 (2-acylglycerophosphoethanolamine, n-C18:1) (LPLIPAL2E181), EC 3.1.1.5
   2-Acyl-sn-glycero-3-phosphoethanolamine (n-C18:1) + Water -> sn-Glycero-3-phosphoethanolamine + proton + octadecenoate (n-C18:1)  (cytosol)
   Genes: g.2381.peg.1326

150. Lysophospholipase L2 (2-acylglycerophosphoglycerol, n-C12:0) (LPLIPAL2G120), EC 3.1.1.5
   2-Acyl-sn-glycero-3-phosphoglycerol (n-C12:0) + Water -> laurate + Glycerophosphoglycerol + proton  (cytosol)
   Genes: g.2381.peg.1326

151. Lysophospholipase L2 (2-acylglycerophosphoglycerol, n-C14:0) (LPLIPAL2G140), EC 3.1.1.5
   2-Acyl-sn-glycero-3-phosphoglycerol (n-C14:0) + Water -> Glycerophosphoglycerol + proton + tetradecanoate (n-C14:0)  (cytosol)
   Genes: g.2381.peg.1326

152. Lysophospholipase L2 (2-acylglycerophosphoglycerol, n-C14:1) (LPLIPAL2G141), EC 3.1.1.5
   2-Acyl-sn-glycero-3-phosphoglycerol (n-C14:1) + Water -> Glycerophosphoglycerol + proton + tetradecenoate (n-C14:1)  (cytosol)
   Genes: g.2381.peg.1326

153. Lysophospholipase L2 (2-acylglycerophosphoglycerol, n-C16:0) (LPLIPAL2G160), EC 3.1.1.5
   2-Acyl-sn-glycero-3-phosphoglycerol (n-C16:0) + Water -> Glycerophosphoglycerol + proton + Hexadecanoate (n-C16:0)  (cytosol)
   Genes: g.2381.peg.1326

154. Lysophospholipase L2 (2-acylglycerophosphoglycerol, n-C16:1) (LPLIPAL2G161), EC 3.1.1.5
   2-Acyl-sn-glycero-3-phosphoglycerol (n-C16:1) + Water -> Glycerophosphoglycerol + proton + Hexadecenoate (n-C16:1)  (cytosol)
   Genes: g.2381.peg.1326

155. Lysophospholipase L2 (2-acylglycerophosphoglycerol, n-C18:0) (LPLIPAL2G180), EC 3.1.1.5
   2-Acyl-sn-glycero-3-phosphoglycerol (n-C18:0) + Water -> Glycerophosphoglycerol + proton + octadecanoate (n-C18:0)  (cytosol)
   Genes: g.2381.peg.1326

156. Lysophospholipase L2 (2-acylglycerophosphoglycerol, n-C18:1) (LPLIPAL2G181), EC 3.1.1.5
   2-Acyl-sn-glycero-3-phosphoglycerol (n-C18:1) + Water -> Glycerophosphoglycerol + proton + octadecenoate (n-C18:1)  (cytosol)
   Genes: g.2381.peg.1326

157. Phosphoethanolamine Cytidyltransferase (PETHCT), EC 2.7.7.14
   CTP + O-phosphonatoethanaminium(1-) + proton -> CDP-ethanolamine(1-) + Diphosphate  (cytosol)
   Genes: g.2381.peg.719